Unassigned in Campylobacter jejuni subsp jejuni 110 21
Subsystem of AGORA2 Campylobacter jejuni subsp jejuni 110 21, a genome-scale metabolic model of Campylobacter jejuni subsp jejuni 110 21, version 2.01. It holds 5 reactions and 3 genes.

1. Propanoate:CoA ligase (AMP-forming) irreversible (r0318i)
   ATP + proton + Propionate -> Propinol adenylate + Diphosphate  (cytosol)
   Genes: CJE3_RS06005 or WP_002851288.1

2. Propinol Adenylate:Coa Ligase (AMP-Forming) Ec:6.2.1.17 Ec:6.2.1.1 (r0220)
   Propinol adenylate + Coenzyme A <-> AMP + proton + Propanoyl-CoA  (cytosol)
   Genes: WP_002851288.1 or CJE3_RS06005

3. ATP:(R)-Glycerate 3-Phosphotransferase Ec:2.7.1.31 (r0339)
   ATP + D-glycerate -> 3-Phospho-D-glycerate + ADP + proton  (cytosol)

4. Isocitrate:NADP+ Oxidoreductase (Decarboxylating) Ec:1.1.1.42 (r0422)
   Isocitrate + Nicotinamide adenine dinucleotide phosphate <-> oxalatosuccinate(3-) + proton + Nicotinamide adenine dinucleotide phosphate - reduced  (cytosol)
   Genes: CJE3_RS04105

5. Oxalosuccinate:NADP+ Oxidoreductase (Decarboxylating) Ec:1.1.1.42 (r0082)
   oxalatosuccinate(3-) + proton -> 2-Oxoglutarate + Carbon dioxide  (cytosol)
   Genes: CJE3_RS04105